Galactose metabolism in Lactobacillus rhamnosus LMS2 1
Subsystem of AGORA2 Lactobacillus rhamnosus LMS2 1, a genome-scale metabolic model of Lactobacillus rhamnosus LMS2 1, version 2.01. It holds 11 reactions and 13 genes.
Reactions are grouped by the subsystem they have in other AGORA2 strains.

1. 6-phospho-beta-galactosidase, EC 3.2.1.85
   H2O + Lactose 6-phosphate <-> 6-Phospho-D-galactose + D-glucose  (cytoplasm)

2. 6-phospho-beta-galactosidase, EC 3.2.1.85
   H2O + Lactose 6-phosphate <-> 6-Phospho-D-galactose + beta D-glucose  (cytoplasm)
   Genes: 525361.3.peg.1772 or 525361.3.peg.2167 or 525361.3.peg.2890

3. galactose-6-phosphate isomerase, EC 5.3.1.26
   6-Phospho-D-galactose <-> D-Tagatose 6-phosphate  (cytoplasm)
   Genes: 525361.3.peg.2184 and 525361.3.peg.2185

4. Galactokinase, EC 2.7.1.6
   ATP + D-Galactose -> ADP + D-galactopyranose 1-phosphate + H+  (cytoplasm)
   Genes: 525361.3.peg.2169

5. Galactose-1-Phosphate Uridylyltransferase, EC 2.7.7.10, 2.7.7.64
   D-galactopyranose 1-phosphate + H+ + UTP <-> Diphosphate + UDP-D-galactose(2-)  (cytoplasm)
   Genes: 525361.3.peg.2171

6. UDPglucose 4-Epimerase, EC 5.1.3.2
   UDPglucose <-> UDP-D-galactose(2-)  (cytoplasm)
   Genes: 525361.3.peg.2170 or 525361.3.peg.2444

7. UDPglucose-Hexose-1-Phosphate Uridylyltransferase, EC 2.7.7.12
   D-galactopyranose 1-phosphate + UDPglucose <-> D-Glucose 1-phosphate + UDP-D-galactose(2-)  (cytoplasm)

8. UTP-Glucose-1-Phosphate Uridylyltransferase, EC 2.7.7.9
   D-Glucose 1-phosphate + H+ + UTP <-> Diphosphate + UDPglucose  (cytoplasm)
   Genes: 525361.3.peg.64

9. Ketohexokinase (D-Tagatose)
   ATP + D-tagatose -> ADP + H+ + D-Tagatose 1-phosphate  (cytoplasm)

10. D-Tagatose 1-Phosphate D-Glyceraldehyde-3-Phosphate-Lyase
   D-Tagatose 1-phosphate <-> Dihydroxyacetone phosphate + D-Glyceraldehyde  (cytoplasm)

11. Tagatose-bisphosphate aldolase, EC 4.1.2.40
   D-Tagatose 1,6-biphosphate <-> Dihydroxyacetone phosphate + Glyceraldehyde 3-phosphate  (cytoplasm)
   Genes: 525361.3.peg.1264 or 525361.3.peg.1953 or 525361.3.peg.2183

Genes: 525361.3.peg.1772, 525361.3.peg.2167, 525361.3.peg.2890, 525361.3.peg.2184, 525361.3.peg.2185, 525361.3.peg.2169, 525361.3.peg.2171, 525361.3.peg.64, 525361.3.peg.1264, 525361.3.peg.1953, 525361.3.peg.2183, 525361.3.peg.2170, 525361.3.peg.2444